sucrose degradation III (sucrose invertase) in an organism or community that the file does not name
Subsystem of GCA_030296915.1 (dienerlab/2026_strain_course), a genome-scale metabolic model of an organism or community that the file does not name. It holds 47 reactions and 7 genes.

reaction | equation | compartment | EC | gene rule | PMID
sucrose glucohydrolase | H2O + Sucrose => D-Glucose + D-Fructose | cytosol | 3.2.1.26, 3.2.1.48 | AP028031_1_113 or AP028031_1_2096 or AP028031_1_596 or AP028031_1_598 or AP028031_1_713 | -
ATP:D-glucose 6-phosphotransferase | D-Glucose + ATP => H+ + ADP + D-glucose-6-phosphate | cytosol | 2.7.1.1, 2.7.1.2 | AP028031_1_239 | -
D-glucose-6-phosphate aldose-ketose-isomerase | D-glucose-6-phosphate <=> D-fructose-6-phosphate | cytosol | 5.3.1.9 | AP028031_1_245 | -
beta-D-Glucose 6-phosphate ketol-isomerase | beta-D-Glucose 6-phosphate <=> D-fructose-6-phosphate | cytosol | 5.3.1.9 | AP028031_1_245 | -
alpha-D-Glucose 6-phosphate ketol-isomerase | D-glucose-6-phosphate <=> beta-D-Glucose 6-phosphate | cytosol | 5.3.1.9 | AP028031_1_245 | -
ITP:D-glucose 6-phosphotransferase | D-Glucose + ITP => H+ + D-glucose-6-phosphate + IDP | cytosol | 2.7.1.1, 2.7.1.2 | AP028031_1_239 | -
dATP:D-glucose 6-phosphotransferase | D-Glucose + dATP => H+ + D-glucose-6-phosphate + dADP | cytosol | 2.7.1.1, 2.7.1.2 | AP028031_1_239 | -
ATP:D-fructose 6-phosphotransferase | ATP + D-Fructose => H+ + ADP + D-fructose-6-phosphate | cytosol | 2.7.1.1, 2.7.1.2 | AP028031_1_239 | -
ITP:D-fructose 6-phosphotransferase | ITP + D-Fructose => H+ + IDP + D-fructose-6-phosphate | cytosol | 2.7.1.1, 2.7.1.2 | AP028031_1_239 | -
dATP:D-fructose 6-phosphotransferase | D-Fructose + dATP => H+ + D-fructose-6-phosphate + dADP | cytosol | 2.7.1.1, 2.7.1.2 | AP028031_1_239 | -
ATP:D-fructose 6-phosphotransferase | ATP + D-Fructose => H+ + ADP + 6-O-phosphonato-beta-D-fructofuranose | cytosol | 2.7.1.1, 2.7.1.2 | AP028031_1_239 | -
alpha-D-Glucose 6-phosphate ketol-isomerase | 6-O-phosphonato-alpha-D-glucopyranose <=> 6-O-phosphonato-beta-D-fructofuranose | cytosol | 5.3.1.9 | AP028031_1_245 | -
ITP:D-fructose 6-phosphotransferase | ITP + D-Fructose => H+ + IDP + 6-O-phosphonato-beta-D-fructofuranose | cytosol | 2.7.1.1, 2.7.1.2 | AP028031_1_239 | -
dATP:D-fructose 6-phosphotransferase | D-Fructose + dATP => H+ + dADP + 6-O-phosphonato-beta-D-fructofuranose | cytosol | 2.7.1.1, 2.7.1.2 | AP028031_1_239 | -
ATP:D-mannose 6-phosphotransferase | ATP + D-Mannose => H+ + ADP + D-mannose-6-phosphate | cytosol | 2.7.1.1, 2.7.1.2 | AP028031_1_239 | -
ITP:D-mannose 6-phosphotransferase | ITP + D-Mannose => H+ + IDP + D-mannose-6-phosphate | cytosol | 2.7.1.1, 2.7.1.2 | AP028031_1_239 | -
dATP:D-mannose 6-phosphotransferase | dATP + D-Mannose => H+ + D-mannose-6-phosphate + dADP | cytosol | 2.7.1.1, 2.7.1.2 | AP028031_1_239 | -
ATP:beta-D-glucose 6-phosphotransferase | beta-D-Glucose + ATP => H+ + ADP + beta-D-Glucose 6-phosphate | cytosol | 2.7.1.1, 2.7.1.2 | AP028031_1_239 | -
ATP:D-glucosamine 6-phosphotransferase | ATP + GLUM => H+ + ADP + D-Glucosamine phosphate | cytosol | 2.7.1.1, 2.7.1.2 | AP028031_1_239 | -
ITP:D-glucosamine 6-phosphotransferase | ITP + GLUM => H+ + IDP + D-Glucosamine phosphate | cytosol | 2.7.1.1, 2.7.1.2 | AP028031_1_239 | -
dATP:D-glucosamine 6-phosphotransferase | dATP + GLUM => H+ + D-Glucosamine phosphate + dADP | cytosol | 2.7.1.1, 2.7.1.2 | AP028031_1_239 | -
Raffinose fructohydrolase | H2O + Melitose => D-Fructose + Melibiose | cytosol | 3.2.1.26, 3.2.1.48 | AP028031_1_2096 or AP028031_1_596 or AP028031_1_598 or AP028031_1_713 | -
ATP:D-hexose 6-phosphotransferase | ATP + D-Hexose => ADP + D-Hexose 6-phosphate | cytosol | 2.7.1.1, 2.7.1.2 | AP028031_1_239 | -
ITP:D-hexose 6-phosphotransferase | ITP + D-Hexose => IDP + D-Hexose 6-phosphate | cytosol | 2.7.1.1, 2.7.1.2 | AP028031_1_239 | -
dATP:D-hexose 6-phosphotransferase | dATP + D-Hexose => dADP + D-Hexose 6-phosphate | cytosol | 2.7.1.1, 2.7.1.2 | AP028031_1_239 | -
ATP:D-hexose 6-phosphotransferase | ATP + Sorbitol => H+ + ADP + Sorbitol 6-phosphate | cytosol | 2.7.1.1, 2.7.1.2 | AP028031_1_239 | -
ITP:D-hexose 6-phosphotransferase | ITP + Sorbitol => H+ + IDP + Sorbitol 6-phosphate | cytosol | 2.7.1.1, 2.7.1.2 | AP028031_1_239 | -
dATP:D-hexose 6-phosphotransferase | Sorbitol + dATP => H+ + dADP + Sorbitol 6-phosphate | cytosol | 2.7.1.1, 2.7.1.2 | AP028031_1_239 | -
Stachyose fructohydrolase | H2O + Stachyose => D-Fructose + Manninotriose | cytosol | 3.2.1.26, 3.2.1.48 | AP028031_1_2096 or AP028031_1_596 or AP028031_1_598 or AP028031_1_713 | -
Sucrose 6-phosphate fructohydrolase | H2O + 6-Phosphosucrose => D-glucose-6-phosphate + D-Fructose | cytosol | 3.2.1.26, 3.2.1.48 | AP028031_1_2096 or AP028031_1_596 or AP028031_1_598 or AP028031_1_713 | -
ITP:D-glucose 6-phosphotransferase | beta-D-Glucose + ITP => H+ + IDP + beta-D-Glucose 6-phosphate | cytosol | 2.7.1.1, 2.7.1.2 | AP028031_1_239 | -
sucrose alpha-glucohydrolase | H2O + Sucrose => ALPHA-D-GLUCOSE + FRUCTOSE | cytosol | 3.2.1.26, 3.2.1.48 | AP028031_1_2096 or AP028031_1_596 or AP028031_1_598 or AP028031_1_713 | -
ITP:D-glucose 6-phosphotransferase | ITP + ALPHA-D-GLUCOSE => H+ + IDP + 6-O-phosphonato-alpha-D-glucopyranose | cytosol | 2.7.1.1, 2.7.1.2 | AP028031_1_239 | -
dATP:D-glucose 6-phosphotransferase | dATP + ALPHA-D-GLUCOSE => H+ + dADP + 6-O-phosphonato-alpha-D-glucopyranose | cytosol | 2.7.1.1, 2.7.1.2 | AP028031_1_239 | -
ATP:alpha-D-glucose 6-phosphotransferase | ATP + ALPHA-D-GLUCOSE => H+ + ADP + 6-O-phosphonato-alpha-D-glucopyranose | cytosol | 2.7.1.1, 2.7.1.2 | AP028031_1_239 | -
ATP:D-fructose 6-phosphotransferase | ATP + FRUCTOSE => H+ + ADP + 6-O-phosphonato-beta-D-fructofuranose | cytosol | 2.7.1.1, 2.7.1.2 | AP028031_1_239 | -
dATP:D-glucose 6-phosphotransferase | beta-D-Glucose + dATP => H+ + dADP + beta-D-Glucose 6-phosphate | cytosol | 2.7.1.1, 2.7.1.2 | AP028031_1_239 | -
ATP:D-mannose 6-phosphotransferase | ATP + ALPHA-D-MANNOSE => H+ + ADP + D-mannose-6-phosphate | cytosol | 2.7.1.1, 2.7.1.2 | AP028031_1_239 | -
ATP:D-mannose 6-phosphotransferase | ATP + beta-D-Mannose => H+ + ADP + D-mannose-6-phosphate | cytosol | 2.7.1.1, 2.7.1.2 | AP028031_1_239 | -
ITP:D-mannose 6-phosphotransferase | ITP + ALPHA-D-MANNOSE => H+ + IDP + D-mannose-6-phosphate | cytosol | 2.7.1.1, 2.7.1.2 | AP028031_1_239 | -
ITP:D-mannose 6-phosphotransferase | ITP + beta-D-Mannose => H+ + IDP + D-mannose-6-phosphate | cytosol | 2.7.1.1, 2.7.1.2 | AP028031_1_239 | -
dATP:D-mannose 6-phosphotransferase | dATP + ALPHA-D-MANNOSE => H+ + D-mannose-6-phosphate + dADP | cytosol | 2.7.1.1, 2.7.1.2 | AP028031_1_239 | -
dATP:D-mannose 6-phosphotransferase | dATP + beta-D-Mannose => H+ + D-mannose-6-phosphate + dADP | cytosol | 2.7.1.1, 2.7.1.2 | AP028031_1_239 | -
ATP:D-glucosamine 6-phosphotransferase | ATP + beta-D-Glucosamine => H+ + ADP + D-Glucosamine phosphate | cytosol | 2.7.1.1, 2.7.1.2 | AP028031_1_239 | -
ITP:D-glucosamine 6-phosphotransferase | ITP + beta-D-Glucosamine => H+ + IDP + D-Glucosamine phosphate | cytosol | 2.7.1.1, 2.7.1.2 | AP028031_1_239 | -
dATP:D-glucosamine 6-phosphotransferase | dATP + beta-D-Glucosamine => H+ + D-Glucosamine phosphate + dADP | cytosol | 2.7.1.1, 2.7.1.2 | AP028031_1_239 | -
R06102 | H2O + 6-Phosphosucrose => 6-O-phosphonato-alpha-D-glucopyranose + FRUCTOSE | cytosol | 3.2.1.26, 3.2.1.48 | AP028031_1_2096 or AP028031_1_596 or AP028031_1_598 or AP028031_1_713 | -